1_base (AuReMe/MeneVal): L-homoserine biosynthesis
Organism: an organism or community that the file does not name
3 reactions and 6 genes.

- NADP+ + L-aspartate 4-semialdehyde + phosphate <=> L-aspartyl-4-phosphate + NADPH + H+ in the cytosol. Aspartate-semialdehyde dehydrogenase, encoded by (c2864) or (c4220).
- L-aspartate + ATP => L-aspartyl-4-phosphate + ADP in the cytosol. Lysine-sensitive aspartokinase III, encoded by (c4990) or (c0003) or (c4893) or (c2986).
- L-aspartate 4-semialdehyde + NAD(P)H + H+ => L-homoserine + NAD(P)+ in the cytosol. L-Homoserine:NAD+ oxidoreductase, encoded by (c4893) or (c0003).

Genes: c2864, c4220, c4990, c0003, c4893, c2986